One subsystem of Generic genome-scale metabolic model of Homo sapiens (WalhoutLab/eFPA), a genome-scale metabolic model of Homo sapiens: 40 reactions and 40 genes.

reaction | equation | compartment | EC | gene rule | PMID
HMR_3822 | 1-pyrroline-5-carboxylate + 2 H2O + NAD+ => glutamate + H+ + NADH | mitochondria | 1.5.1.12 | ALDH4A1 | -
HMR_3802 | AKG + 2 H+ + NADH + NH3 <=> glutamate + H2O + NAD+ | mitochondria | 1.4.1.3 | GLUD1 or GLUD2 | 11254391, 3377777
HMR_3804 | AKG + 2 H+ + NADPH + NH3 <=> glutamate + H2O + NADP+ | mitochondria | 1.4.1.3 | GLUD1 or GLUD2 | 11254391, 3377777
HMR_3827 | AKG + aspartate <=> glutamate + OAA | mitochondria | 2.6.1.1 | GOT2 | 3207426, 7499788, 7719646
HMR_4109 | AKG + alanine <=> glutamate + pyruvate | mitochondria | 2.6.1.2 | GPT2 | 15663181, 2088925, 454616
HMR_4693 | 4-aminobutyrate + AKG <=> glutamate + succinate semialdehyde | mitochondria | 2.6.1.19 | ABAT | -
HMR_4287 | H2O + NADP+ + succinate semialdehyde => 2 H+ + NADPH + succinate | mitochondria | 1.2.1.16 | LDHA | 4066712, 7814412
HMR_4285 | H2O + NAD+ + succinate semialdehyde => 2 H+ + NADH + succinate | mitochondria | 1.2.1.24, 1.2.1.16 | ALDH5A1 or KIAA0319 | 3190233, 656447, 7616245, 7814412
Formation of 4-Hydroxy-Butyrate | H+ + NADH + succinate semialdehyde => NAD+ + 4-Hydroxy-Butyrate | mitochondria | 2.3.1.9 | - | 9553943, 3126356
HMR_4197 | glutamine + pyruvate => 2-oxoglutaramate + alanine | mitochondria | 2.6.1.15, 2.6.1.63 | AADAT or KYAT3 | 12850267, 1296212, 3003500, 4762917, 4797019, 4822504, 5059882
HMR_4115 | 2-oxoglutaramate + H2O => AKG + H+ + NH3 | mitochondria | 3.5.1.3 | NIT2 | 3003502, 319948, 4436326, 5114531, 894284
HMR_3865 | 3-sulfinoalanine + AKG + H+ => 3-sulfinylpyruvic acid + glutamate | mitochondria | 2.6.1.1, 2.6.1.7 | GOT2 | -
HMR_6780 | AKG + tyrosine => 4-hydroxyphenylpyruvate + glutamate | mitochondria | 2.6.1.5, 2.6.1.57, 2.6.1.1 | GOT2 or TAT | -
HMR_3870 | GSSG + H+ + NADPH => 2 GSH + NADP+ | mitochondria | 1.8.1.7 | GSR | 10708558, 10781871, 1154381, 12821209, 237922, 3003504, 31912, 4380255, 6170346, 8981046, 9621574
HMR_3873 | 2 ATP + CO2 + H2O + NH3 => 2 ADP + carbamoyl-phosphate + 2 H+ + Pi | mitochondria | 6.3.4.16 | CPS1 | 15897806, 175068, 2893372, 3886433, 4347313, 7248316
HMR_8654 | 2 ATP + HCO3- + NH3 => 2 ADP + carbamoyl-phosphate + H+ + Pi | mitochondria | 6.3.4.16 | CPS1 | -
HMR_3892 | glutamine + H2O => glutamate + H+ + NH3 | mitochondria | 3.5.1.2, 3.5.1.38 | GLS | 11015561, 11130979, 17267261, 6704422
HMR_4118 | GSSG + H+ + NADPH => 2 GSH + NADP+ | cytosol | 1.8.1.7 | GSR | 10708558, 10781871, 1154381, 12821209, 237922, 3003504, 31912, 4380255, 6170346, 8981046, 9621574
HMR_6972 | 5-oxoproline + GSH <=> gamma-glutamylglutathione | cytosol | 2.3.2.4 | GGCT or GGACT | 2570694, 6150932
HMR_6968 | CoA + H+ + N-acetyl-L-asparagine <=> acetyl-CoA + asparagine | mitochondria | 2.3.1.1 | NAGS | 12594532, 12459178
HMR_8626 | acetyl-CoA + aspartate => CoA + H+ + N-acetyl-L-aspartate | mitochondria | - | ASPNAT | -
HMR_3862 | asparagine + H2O => aspartate + H+ + NH3 | mitochondria | 3.4.19.5 | ASRGL1 or ASPG | -
HMR_6969 | H2O + N-acetyl-L-asparagine <=> acetate + asparagine | cytosol | 3.5.1.15 | ASPA or ACY3 | 10837925, 8252036
HMR_4172 | asparagine + H2O => aspartate + H+ + NH3 | cytosol | 3.5.1.1, 3.5.1.38 | ASRGL1 or ASPG | 4311065, 4894450
HMR_3811 | aspartate + ATP + citrulline => AMP + argininosuccinate + H+ + PPi | cytosol | 6.3.4.5 | ASS1 | 12055339, 518841, 6194510, 650761, 652976, 7776957
HMR_3813 | arginine + fumarate <=> argininosuccinate | cytosol | 4.3.2.1 | ASL or CRCP | 11092456, 12055339
HMR_3829 | AKG + aspartate <=> glutamate + OAA | cytosol | 2.6.1.1 | GOT1 or GOT1L1 | 3207426, 7499788, 7719646
HMR_3890 | ATP + glutamate + NH3 => ADP + glutamine + Pi | cytosol | 6.3.1.2 | GLUL or LGSN | 11080211, 1356223, 14583610, 16213501, 7595668, 8838581, 9053810
HMR_9802 | glutamine + H2O => glutamate + H+ + NH3 | cytosol | 3.5.1.2, 3.5.1.38 | GLS2 | 11015561, 11130979, 17267261, 6704422
HMR_3899 | AKG + alanine <=> glutamate + pyruvate | cytosol | 2.6.1.2 | GPT | 15663181, 2088925, 454616
HMR_4690 | glutamate + H+ => 4-aminobutyrate + CO2 | cytosol | 4.1.1.15 | GAD1 or GAD2 | -
HMR_6970 | (S)-2-aminobutanoate + AKG <=> 2-oxobutyrate + glutamate | cytosol | 2.6.1.2 | GPT | 6820415
HMR_4196 | glutamine + pyruvate => 2-oxoglutaramate + alanine | cytosol | 2.6.1.15, 2.6.1.63 | KYAT1 | 12850267, 1296212, 3003500, 4762917, 4797019, 4822504, 5059882
HMR_4114 | 2-oxoglutaramate + H2O => AKG + H+ + NH3 | cytosol | 3.5.1.3 | NIT2 | 3003502, 319948, 4436326, 5114531, 894284
HMR_7642 | D-alanine <=> alanine | cytosol | - | PLPBP | -
HMR_3903 | aspartate + ATP + glutamine + H2O => AMP + asparagine + glutamate + H+ + PPi | cytosol | 6.3.5.4 | ASNS | 4216348
HMR_3831 | aspartate => fumarate + H+ + NH3 | cytosol | 4.3.1.1 | FH | -
HMR_6971 | (S)-2-aminobutanoate + 5-oxoproline <=> gamma-L-glutamyl-L-alpha-aminobutyrate | cytosol | 2.3.2.4 | GGCT or GGACT | 2570694, 6150932
HMR_7641 | D-aspartate + H2O + O2 => H+ + H2O2 + NH3 + OAA | peroxisome | 1.4.3.1 | DDO | -
HMR_8628 | H2O + N-acetyl-L-aspartate => acetate + aspartate | cytosol | 3.5.1.15 | ASPA or ACY3 | -

Genes: GLUD1, GLUD2, ASS1, ASL, CRCP, ALDH4A1, GOT2, GOT1, GOT1L1, FH, ASRGL1, ASPG, GSR, CPS1, GLUL, LGSN, GLS, GLS2, GPT, ASNS, GPT2, NIT2, KYAT1, AADAT, KYAT3, LDHA, GAD1, GAD2, ABAT, TAT, NAGS, ASPA, ACY3, GGCT, GGACT, DDO, PLPBP, ASPNAT, ALDH5A1, KIAA0319

Subsystem: Alanine, aspartate and glutamate metabolism